Pathway: Teichoic acid biosynthesis - Blochmannia endosymbiont of Polyrhachis (Hedomyrma) turneri 675
KEGG pathway bed00552
Organism: Blochmannia endosymbiont of Polyrhachis (Hedomyrma) turneri 675 (Prokaryotes > Bacteria > Enterobacteria > Blochmanniella)
Projected from a reference pathway through KEGG orthologs, so not all of it need apply to this organism.
Class: Metabolism > Glycan biosynthesis and metabolism

Reactions
* di-trans,poly-cis-Undecaprenyl diphosphate => di-trans,poly-cis-Undecaprenyl phosphate. di-trans,poly-cis-Undecaprenyl diphosphate + H2O <=> di-trans,poly-cis-Undecaprenyl phosphate + Orthophosphate (R05627, EC 3.6.1.27). Catalysed by undecaprenyl-diphosphatase: uppP (BTURN675_059).
